Escherichia_18 (cgj-tang/MAMBO_MCMC_run): Pentose phosphate pathway
Organism: an organism or community that the file does not name
18 reactions and 26 genes.
The model file names no subsystems; reactions are grouped by the subsystem or pathway that their identifiers have in BiGG, VMH, KEGG or MetaCyc, so a group may be only a fragment of its pathway.

1. D-gluconate:NADP+ oxidoreductase (rxn01277_c0), EC 1.1.1.215
   NADP + GLCN <-> NADPH + H+ + 2-Dehydro-D-gluconate  (cytosol_0)
   Genes: kb|g.1445.peg.2428

2. 2-Deoxy-D-ribose 1-phosphate 1,5-phosphomutase (rxn01986_c0), EC 5.4.2.7
   deoxyribose-1-phosphate <-> deoxyribose-5-phosphate  (cytosol_0)
   Genes: kb|g.1445.peg.3018

3. Deoxyribokinase (rxn01987_c0), EC 2.7.1.15
   ADP + deoxyribose-5-phosphate <-> ATP + Thyminose  (cytosol_0)
   Genes: (kb|g.1445.peg.3516) or (kb|g.1445.peg.3837)

4. 2-Deoxy-D-ribose-5-phosphate acetaldehyde-lyase (rxn00784_c0), EC 4.1.2.4
   deoxyribose-5-phosphate <-> Acetaldehyde + Glyceraldehyde3-phosphate  (cytosol_0)
   Genes: kb|g.1445.peg.3794

5. Sedoheptulose-7-phosphate:D-glyceraldehyde-3-phosphate (rxn01200_c0), EC 2.2.1.1
   Glyceraldehyde3-phosphate + Sedoheptulose7-phosphate <-> ribose-5-phosphate + D-Xylulose5-phosphate  (cytosol_0)
   Genes: ((kb|g.1445.peg.3825) or (kb|g.1445.peg.2321) or (kb|g.1445.peg.1538)) or (kb|g.1445.peg.4297) or (kb|g.1445.peg.4218)

6. ATP:D-ribose 5-phosphotransferase (rxn00772_c0), EC 2.7.1.15
   ATP + D-Ribose <-> ADP + ribose-5-phosphate  (cytosol_0)
   Genes: (kb|g.1445.peg.3516) or (kb|g.1445.peg.3837)

7. ATP:D-ribose-5-phosphate pyrophosphotransferase (rxn00770_c0), EC 2.7.6.1
   ATP + ribose-5-phosphate <-> AMP + PRPP  (cytosol_0)
   Genes: kb|g.1445.peg.90

8. D-Ribose-5-phosphate ketol-isomerase (rxn00777_c0), EC 5.3.1.6
   ribose-5-phosphate <-> D-Ribulose5-phosphate  (cytosol_0)
   Genes: (kb|g.1445.peg.3076) or (kb|g.1445.peg.2920)

9. D-Ribulose-5-phosphate 3-epimerase (rxn01116_c0), EC 5.1.3.1
   D-Ribulose5-phosphate <-> D-Xylulose5-phosphate  (cytosol_0)
   Genes: kb|g.1445.peg.2361

10. D-Ribose 1,5-phosphomutase (rxn00778_c0), EC 5.4.2.2, 5.4.2.7
   Ribose 1-phosphate <-> ribose-5-phosphate  (cytosol_0)
   Genes: kb|g.1445.peg.3018

11. Sedoheptulose-7-phosphate:D-glyceraldehyde-3-phosphate (rxn01333_c0), EC 2.2.1.2
   Glyceraldehyde3-phosphate + Sedoheptulose7-phosphate <-> D-fructose-6-phosphate + D-Erythrose4-phosphate  (cytosol_0)
   Genes: (kb|g.1445.peg.4340) or (kb|g.1445.peg.4013) or (kb|g.1445.peg.3647) or (kb|g.1445.peg.1015)

12. 2-dehydro-3-deoxy-D-gluconate-6-phosphate (rxn03884_c0), EC 4.1.2.-, 4.1.2.14
   2-Keto-3-deoxy-6-phosphogluconate <-> Pyruvate + Glyceraldehyde3-phosphate  (cytosol_0)
   Genes: (kb|g.1445.peg.327) and (kb|g.1445.peg.327)

13. beta-D-Glucose-6-phosphate:NADP+ 1-oxoreductase (rxn01975_c0), EC 1.1.1.49
   NADP + beta-D-Glucose 6-phosphate <-> NADPH + H+ + 6-phospho-D-glucono-1-5-lactone  (cytosol_0)
   Genes: kb|g.1445.peg.565

14. 6-Phospho-D-glucono-1,5-lactone lactonohydrolase (rxn01476_c0), EC 3.1.1.31
   H2O + 6-phospho-D-glucono-1-5-lactone -> H+ + 6-Phospho-D-gluconate  (cytosol_0)
   Genes: kb|g.1445.peg.4264

15. 6-Phospho-D-gluconate hydro-lyase (rxn01477_c0), EC 4.2.1.12
   6-Phospho-D-gluconate -> H2O + 2-Keto-3-deoxy-6-phosphogluconate  (cytosol_0)
   Genes: kb|g.1445.peg.673

16. ATP:2-dehydro-3-deoxy-D-gluconate 6-phosphotransferase (rxn01123_c0), EC 2.7.1.178, 2.7.1.45
   ATP + 2-keto-3-deoxygluconate <-> ADP + 2-Keto-3-deoxy-6-phosphogluconate  (cytosol_0)
   Genes: kb|g.1445.peg.2496

17. 6-Phospho-D-gluconate:NADP+ 2-oxidoreductase (decarboxylating) (rxn01115_c0), EC 1.1.1.351, 1.1.1.44
   NADP + 6-Phospho-D-gluconate -> NADPH + CO2 + D-Ribulose5-phosphate  (cytosol_0)
   Genes: kb|g.1445.peg.1834

18. ATP:D-Gluconate 6-phosphotransferase (rxn01275_c0), EC 2.7.1.12
   ATP + GLCN <-> ADP + 6-Phospho-D-gluconate  (cytosol_0)
   Genes: (kb|g.1445.peg.2634) or (kb|g.1445.peg.3182)